566.7 (emmamglass/ProbioticsAndWomensHealth), a genome-scale metabolic model of Pseudescherichia vulneris: subsystems with one or two reactions
The model file names no subsystems; reactions are grouped by the subsystem or pathway that their identifiers have in BiGG, VMH, KEGG or MetaCyc, so a group may be only a fragment of its pathway.
Gene identifiers with a prefix, such as ecan:CWI88_09440, appear to be sequence matches in KEGG and can belong to other species.

D-Alanine metabolism
1. ALAR (rxn38030_c), EC 5.1.1.1
   L-Alanine <=> D-Alanine  (cytosol)
   Genes: ecan:CWI88_09440 or yre:HEC60_19390 or rrs:RoseRS_2559
2. ALAALAr (rxn38070_c), EC 6.3.2.4
   2 D-Alanine + ATP => Ala-Ala + ADP + Phosphate + H+  (cytosol)
   Genes: cpot:FOB25_07175 or mbg:BN140_1773 or kin:AB182_20085 or gme:Gmet_0415

citrate lyase activation
1. Atp:3'-Dephospho-Coa 5-Triphosphoribosyltransferase (rxn09320_c), EC 2.4.2.52, 2.7.8.25
   Dephospho-CoA + ATP <=> 2'-(5''-triphosphoribosyl)-3'-dephospho-CoA + Adenine  (cytosol)
   Genes: auh:AWM75_07060 or eclz:LI64_19875

cyanate degradation
1. Carbonic acid hydro-lyase (rxn37640_c), EC 4.2.1.1
   H+ + H2CO3 <=> H2O + CO2  (cytosol)
   Genes: dar:Daro_0099 or alg:AQULUS_11450 or ksa:C813_11115 or nio:NITINOP_0852

lactose degradation II
1. 3-Ketolactose Hydrolase (rxn38162_c), EC 3.2.1.23
   3-Ketolactose + H2O <=> beta-D-Glucose + 3-Keto-beta-D-galactose  (cytosol)
   Genes: pmw:B2K_29645 or enr:H650_20815 or kpnk:BN49_2708

ribose phosphorylation
1. D-Ribose Pyranase (rxn11775_c), EC 5.-.-.-, 5.4.99.-, 5.4.99.62
   Ribose <=> beta-D-Ribofuranose  (cytosol)
   Genes: eas:Entas_4423

Naphthalene degradation
1. Alcohol:Nad+ Oxidoreductase (rxn31891_c), EC 1.1.1.1
   (2-Naphthyl)methanol + NAD <=> 2-Naphthaldehyde + NADH + H+  (cytosol)
   Genes: ent:Ent638_1960 or nen:NCHU2750_03280 or trb:HB776_05105 or pek:FFJ24_001340 or gfe:Gferi_05060 or scl:sce0475 or reh:H16_B1699 or cen:LH86_04125 or spq:SPAB_01731 or lax:APT61_09390
2. 1-Hydroxymethylnaphthalene:Nad+ Oxidoreductase (rxn04726_c), EC 1.1.1.1
   1-Naphthalenemethanol + NAD <=> 1-Naphthaldehyde + NADH + H+  (cytosol)
   Genes: ent:Ent638_1960 or nen:NCHU2750_03280 or trb:HB776_05105 or pek:FFJ24_001340 or gfe:Gferi_05060 or scl:sce0475 or reh:H16_B1699 or cen:LH86_04125 or spq:SPAB_01731 or lax:APT61_09390

Retinol metabolism
1. Retinol Dehydrogenase (rxn32074_c), EC 1.1.1.1, 1.1.1.105
   Retinol + NAD <=> Retinal + NADH + H+  (cytosol)
   Genes: ent:Ent638_1960 or nen:NCHU2750_03280 or trb:HB776_05105 or pek:FFJ24_001340 or scl:sce0475 or reh:H16_B1699 or cen:LH86_04125 or spq:SPAB_01731

Phosphonate and phosphinate metabolism
1. acetyl-CoA:demethylphosphinothricin N-acetyltransferase (rxn14043_c), EC 2.3.1.-, 2.3.1.183
   Demethylphosphinothricin + Acetyl-CoA <=> N-Adpt + CoA + H+  (cytosol)
   Genes: mmw:Mmwyl1_0493 or ag:CAA35093

Kdo transfer to lipid IVA III (Chlamydia)
1. Cmp-3-Deoxy-D-Manno-Oct-2-Ulosonate:(Kdo)2-Lipid Iva 3-Deoxy-D-Manno-Oct-2-Ulosonate Transferase [(2->8) Glycosidic Bond-Forming] (rxn16607_c), EC 2.4.99.14
   CMP-KDO + kdo2-lipid iva <=> Kdo3-lipid IVA + CMP + H+  (cytosol)
   Genes: stm:STM3724 or hhl:Halha_2401 or hor:Hore_18890

beta-alanine biosynthesis II
1. Propionate--Coa Ligase (rxn28089_c), EC 6.2.1.1, 6.2.1.17
   ATP + CoA + Propionate => PPi + AMP + H+ + Propionyl-CoA  (cytosol)
   Genes: hyb:Q5W_03760 or kva:Kvar_4769 or lok:Loa_02491

Ethylbenzene degradation
1. R05506 (rxn33363_c), EC 2.3.1.-, 2.3.1.16
   Benzoyl acetyl-CoA + CoA <=> Benzoyl-CoA + Acetyl-CoA  (cytosol)
   Genes: sbg:SBG_3513 or enf:AKI40_1514

molybdenum cofactor biosynthesis
1. ATP:molybdopterin adenylyltransferase (rxn16574_c), EC 2.7.7.75
   Molybdopterin + ATP <=> 5'-O-{[({[(5aR,8R,9aR)-2-amino-4-oxo-6-sulfanyl-7-sulfido-3,5,5a,8,9a,10-hexahydro-4H-pyrano[3,2-g]pteridin-8-yl]methoxy}phosphinato)oxy]phosphinato}adenosine + PPi  (cytosol)
   Genes: sty:STY0837 or lei:C2U54_08355 or rpne:NCTC8284_03738
2. Adenylyl-Molybdopterin:Molybdate Molybdate Transferase (Amp-Forming) (rxn16583_c), EC 2.10.1.1
   Molybdate + H+ + 5'-O-{[({[(5aR,8R,9aR)-2-amino-4-oxo-6-sulfanyl-7-sulfido-3,5,5a,8,9a,10-hexahydro-4H-pyrano[3,2-g]pteridin-8-yl]methoxy}phosphinato)oxy]phosphinato}adenosine <=> Mo-molybdopterin + H2O + AMP  (cytosol)
   Genes: iva:Isova_2221 or ssal:SPISAL_00235 or aai:AARI_04680 or lea:GNG26_06780

Clavulanic acid biosynthesis
1. clavulanate:NADP+ oxidoreductase (rxn14321_c)
   Clavulanate-9-aldehyde + NADPH + H+ <=> Clavulanate + NADP  (cytosol)
   Genes: sclf:BB341_07840

Caprolactam degradation
1. epsilon-Caprolactone lactonohydrolase (rxn02663_c), EC 3.1.1.-, 3.1.1.17
   2-Oxepanone + H2O => 6-Hydroxyhexanoate + H+  (cytosol)
   Genes: lmoi:VV02_16325 or mut:GVT53_12970 or kphy:AOZ06_24390
2. N-cyclohexylformamide hydro-lyase (rxn04023_c), EC 4.2.1.103
   N-Cyclohexylformamide + H+ <=> Cyclohexyl isocyanide + H2O  (cytosol)
   Genes: tgr:Tgr7_1680 or sqz:FQU76_29230

Butirosin and neomycin biosynthesis
1. FMNH2:NAD+ oxidoreductase (rxn03974_c), EC 1.5.1.-, 1.5.1.29, 1.5.1.39
   FMNH2 + NAD <=> NADH + FMN + H+  (cytosol)
   Genes: ag:BAE07058 or csi:P262_05430
2. FMN reductase (rxn13939_c), EC 1.5.1.-, 1.5.1.29, 1.5.1.38
   NADPH + FMN + H+ <=> NADP + FMNH2  (cytosol)
   Genes: ag:BAE07058

Arachidonic acid metabolism
1. Glutathione: 15-HPETE oxidoreductase (rxn04841_c), EC 1.11.1.9
   15(S)-HPETE + 2 GSH => Oxidized glutathione + 15(S)-HETE + H2O  (cytosol)
   Genes: ent:Ent638_1732 or cpar:CUC49_07115
2. Glutathione: 5-HPETE oxidoreductase (rxn04840_c), EC 1.11.1.9
   5(S)-HPETE + 2 GSH => 5-HETE + H2O + Oxidized glutathione  (cytosol)
   Genes: ent:Ent638_1732 or cpar:CUC49_07115

superpathway of (Kdo)2-lipid A biosynthesis
1. D-Arabinose-5-Phosphate Aldose-Ketose-Isomerase (rxn32044_c), EC 5.3.1.13
   D-Ribulose5-phosphate <=> D-Arabinose5-phosphate  (cytosol)
   Genes: ksa:C813_18125 or liv:LIV_0407

unsaturated, even numbered fatty acid beta-oxidation
1. Atech2 (rxn32636_c), EC 4.2.1.119, 4.2.1.17, 4.2.1.55
   3-Hydroxybutanoyl-CoA <=> H2O + Crotonyl-CoA  (cytosol)
   Genes: dex:HWD60_13890

glycerol degradation V
1. Phosphoenolpyruvate:glycerone phosphotransferase (rxn00745_c), EC 2.7.1.121
   Glycerone + Phosphoenolpyruvate => Pyruvate + Glycerone-phosphate  (cytosol)
   Genes: aua:M673_19535 or lxl:KDY119_01360 or frp:AX769_12110

trehalose degradation I (low osmolarity)
1. R06113 (rxn15074_c), EC 3.2.1.122, 3.2.1.93
   H2O + Trehalose 6-phosphate <=> beta-D-Glucose + beta-D-Glucose 6-phosphate  (cytosol)
   Genes: pgz:C2E15_01075 or kin:AB182_05915

Biosynthesis of ansamycins
1. 1-deoxy-1-imino-D-erythrose 4-phosphate synthase (rxn38499_c), EC 2.2.1.1
   Aminofructose 6-phosphate + ribose-5-phosphate <=> Iminoerythrose 4-phosphate + Sedoheptulose7-phosphate  (cytosol)
   Genes: kot:EH164_03545 or kin:AB182_06240 or serm:CLM71_19870 or mint:C7M51_01915

Steroid hormone biosynthesis
1. Estrone 3-sulfate sulfohydrolase (rxn02798_c), EC 3.1.6.1, 3.1.6.2
   Estrone 3-sulfate + H2O => Estrone + Sulfate + H+  (cytosol)
   Genes: vir:X953_15095 or pcay:FRD00_07775 or gim:F1728_19830 or brz:CFK38_00615

Steroid degradation
1. Androsta-1,4-Diene-3,17-Dione,Nadh:Oxygen Oxidoreductase (9Alpha-Hydroxylating) (rxn16701_c), EC 1.14.13.142
   1,4-Androstadiene-3,17-dione + NADH + O2 + H+ => 9alpha-Hydroxyandrosta-1,4-diene-3,17-dione + H2O + NAD  (cytosol)
   Genes: svt:SVTN_35880
2. Cholesterol:Nad+ 3-Oxidoreductase (rxn16758_c), EC 1.1.1.145, 5.3.3.1
   Cholesterol + NAD <=> Cholestenone + NADH + H+  (cytosol)
   Genes: kbs:EPA93_33540

Carbon fixation pathways in prokaryotes
1. Propanoyl-Coa:Nadp+ 2-Oxidoreductase, Nucleus (rxn35427_c), EC 1.3.1.-, 1.3.1.84
   NADP + Propionyl-CoA <=> NADPH + H+ + Acrylyl-CoA  (cytosol)
   Genes: doe:DENOEST_2465 or cbra:A6J81_19605

superpathway of seleno-compound metabolism
1. O3-Acetyl-L-serine acetate-lyase (adding hydrogen sulfide) (rxn35480_c), EC 2.5.1.47
   O-Acetyl-L-serine + Selenide <=> Selenocysteine + Acetate  (cytosol)
   Genes: chel:AL346_18105 or pfla:Pflav_073950 or ahn:NCTC12129_01408 or eclz:LI64_05170

enterobacterial common antigen biosynthesis
1. Udp-N-Acetyl-D-Glucosamine:Undecaprenyl-Phosphate N-Acetyl-D-Glucosamine Phosphotransferase (rxn08040_c), EC 2.7.8.33
   UDP-N-acetylglucosamine + Undecaprenylphosphate <=> Undecaprenyl diphospho N-acetyl-glucosamine + UMP  (cytosol)
   Genes: kin:AB182_24255 or gur:Gura_3046

superpathway of cytosolic glycolysis (plants), pyruvate dehydrogenase and TCA cycle
1. 2-Oxoglutarate dehydrogenase complex (rxn17745_c), EC 1.2.1.M9, 1.2.4.2, 1.8.1.4
   NAD + CoA + 2-Oxoglutarate <=> NADH + CO2 + Succinyl-CoA  (cytosol)
   Genes: ksa:C813_08130 or cmw:AFK63_14860 or laz:A8A57_06520

pyruvate fermentation to acetate and lactate I
1. Pyruvate Dehydrogenase (rxn30418_c), EC 1.2.1.-, 1.2.1.M10, 1.2.4.1
   NAD + CoA + Pyruvate <=> NADH + CO2 + Acetyl-CoA  (cytosol)
   Genes: cmw:AFK63_14860 or lei:C2U54_08845 or kot:EH164_18445

Penicillin and cephalosporin biosynthesis
1. rxn03327 (rxn03327_c), EC 1.21.3.1
   ACV + O2 => Isopenicillin N + 2 H2O  (cytosol)
   Genes: sct:SCAT_5683

Biosynthesis of siderophore group nonribosomal peptides
1. Isochorismate pyruvate-hydrolase (rxn02177_c), EC 3.3.2.1
   H2O + Isochorismate <=> Pyruvate + 2,3-Dihydroxy-2,3-dihydrobenzoate  (cytosol)
   Genes: kor:AWR26_18285
2. (2S,3S)-2,3-dihydro-2,3-dihydroxybenzoate:NAD+ oxidoreductase (rxn38076_c), EC 1.3.1.28
   2,3-Dihydroxy-2,3-dihydrobenzoate + NAD => 2,3-Dihydroxybenzoate + NADH + H+  (cytosol)
   Genes: cif:AL515_07635

benzoyl-CoA degradation I (aerobic)
1. Benzoyl-Coa,Nadph:Oxygen Oxidoreductase (2,3-Hydroxylating) (rxn16399_c), EC 1.14.12.21, 1.14.13.208
   NADPH + O2 + H+ + Benzoyl-CoA => 2,3-Dihydro-2,3-dihydroxybenzoyl-CoA + H2O + NADP  (cytosol)
   Genes: ppk:U875_06790

poly(ribitol phosphate) wall teichoic acid biosynthesis I (B. subtilis)
1. Udp-N-Acetyl-D-Mannosamine:N-Acetyl-Beta-D-Glucosaminyldiphosphoundecaprenol Beta-1,4-N-Acetylmannosaminyltransferase (rxn03852_c), EC 2.4.1.187
   Undecaprenyl diphospho N-acetyl-glucosamine + UDP-N-acetyl-D-mannosamine <=> N-Acetyl-beta-D-mannosaminyl-1,4-N-acetyl-D- glucosaminyldiphosphoundecaprenol + UDP  (cytosol)

rubber biosynthesis
1. Farnesyl Diphosphate:Isopentenyl Diphosphate Farnesyl Cistransferase (rxn03843_c), EC 2.5.1.-
   Isopentenyldiphosphate + Farnesyldiphosphate => trans,trans,cis-Geranylgeranyl diphosphate + PPi + H+  (cytosol)

oleoresin monoterpene volatiles biosynthesis
1. (-)-Beta-Phellandrene Synthase (rxn24055_c), EC 4.2.3.52
   Geranyldiphosphate => (-)-beta-Phellandrene + PPi + H+  (cytosol)

L-lysine biosynthesis I
1. L-Aspartate-4-Semialdehyde Hydro-Lyase (Adding Pyruvate And Cyclizing) (rxn01644_c), EC 4.2.1.52
   Pyruvate + L-Aspartate4-semialdehyde => Dihydrodipicolinate + 2 H2O + H+  (cytosol)

fatty acid biosynthesis (plant mitochondria)
1. RXN-12360 (rxn22819_c), EC 6.2.1.-
   ATP + Malonate + ACP <=> PPi + AMP + Malonyl-acyl-carrierprotein-  (cytosol)

iron reduction and absorption
1. RXN-9458.ce (rxn25583_c)
   2 Fe2+ [extracellular] <=> 2 Fe2+ [cytosol]

capsaicin biosynthesis
1. RXN-8926 (rxn25238_c)
   Isobutyryl-CoA + 3 H2O + H+ + 2 Malonyl-acyl-carrierprotein- <=> (E)-8-methyl-6-nonenoate + 4 O2 + CoA + 2 ACP  (cytosol)
2. rxn41088_c
   9 NADPH + 8 H+ + Isobutyryl-CoA + 2 Malonyl-acyl-carrierprotein- <=> 5 H2O + 9 NADP + CoA + 2 ACP + (E)-8-methyl-6-nonenoate  (cytosol)

1,3-propanediol biosynthesis (engineered)
1. D-glucose transport in via proton symport (rxn05573_c)
   D-Glucose [extracellular] + H+ [extracellular] <=> D-Glucose [cytosol] + H+ [cytosol]